Pathway: Folate transport and metabolism - Rickettsia rickettsii Brazil
KEGG pathway rrb04981
Organism: Rickettsia rickettsii Brazil (Prokaryotes > Bacteria > Alphaproteobacteria > Rickettsia)
Derived from the reference map by orthology, which does not show that the pathway is active here.
Class: Organismal Systems > Digestive system

Genes
- RPN_06675: dihydrofolate reductase [K00287; EC 1.5.1.3]
- glyA (RPN_00685): glycine hydroxymethyltransferase [K00600; EC 2.1.2.1]
- RPN_02640: 5-formyltetrahydrofolate cyclo-ligase [K01934; EC 6.3.3.2]
